Pathway: Biosynthesis of secondary metabolites - Solanum verrucosum (part 3 of 3)
KEGG pathway sver01110
Organism: Solanum verrucosum (Eukaryotes > Plants > Eudicots > Nightshade family)
Genes are placed on KEGG's reference pathway by orthology. The organism may not use every step.
Only part of this genome's gene assignments is listed here.

## Further reactions
  Links D-Glyceraldehyde and D-Glycerate. D-Glyceraldehyde + NAD+ + H2O <=> D-Glycerate + NADH + H+ (R01752, EC 1.2.1.3). Catalysed by aldehyde dehydrogenase family 7 member A1: 125820620.
  1,2-Diacyl-sn-glycerol <=> Phosphatidate. Phosphatidate + H2O <=> 1,2-Diacyl-sn-glycerol + Orthophosphate (R02239, EC 3.1.3.4). Catalysed by phosphatidate phosphatase LPIN: 125806978, 125833343; diacylglycerol diphosphate phosphatase / phosphatidate phosphatase: 125822659.
  Phosphatidylethanolamine <=> Phosphatidate. Phosphatidylethanolamine + H2O <=> Ethanolamine + Phosphatidate (R02051, EC 3.1.4.4). Catalysed by phospholipase D1/2: 125815168, 125820782, 125826503; phospholipase D3/4: 125838666.
  Phosphatidylcholine <=> Phosphatidate. Phosphatidylcholine + H2O <=> Phosphatidate + Choline (R01310, EC 3.1.4.4). Catalysed by phospholipase D1/2: 125815168, 125820782, 125826503; phospholipase D3/4: 125838666.
  Phosphatidate <=> 1-Acyl-sn-glycerol 3-phosphate. Phosphatidate + CoA <=> 1-Acyl-sn-glycerol 3-phosphate + Acyl-CoA (R02241, EC 2.3.1.51). Catalysed by lysophospholipid acyltransferase: 125834673.
  Links 1,2-Diacyl-sn-glycerol and Triacylglycerol. Phospholipid + 1,2-Diacyl-sn-glycerol <=> Lysophospholipid + Triacylglycerol (R05333, EC 2.3.1.158). Catalysed by phospholipid:diacylglycerol acyltransferase: 125808024.
  Links Triacylglycerol and 1,2-Diacyl-sn-glycerol. Triacylglycerol + CoA <=> 1,2-Diacyl-sn-glycerol + Acyl-CoA (R02251, EC 2.3.1.20). Catalysed by diacylglycerol O-acyltransferase 1: 125811663; diacylglycerol O-acyltransferase 2, plant: 125836563; diacylglycerol O-acyltransferase 3, plant: 125828701.
  Phosphatidylcholine <=> (9Z,12Z,15Z)-Octadecatrienoic acid. Phosphatidylcholine + H2O <=> 1-Acyl-sn-glycero-3-phosphocholine + (9Z,12Z,15Z)-Octadecatrienoic acid (R07859, EC 3.1.1.4). Catalysed by secretory phospholipase A2: 125808549.
  Phosphatidylethanolamine <=> 1,2-Diacyl-sn-glycerol. CDP-ethanolamine + 1,2-Diacyl-sn-glycerol <=> CMP + Phosphatidylethanolamine (R02057, EC 2.7.8.1). Catalysed by ethanolaminephosphotransferase: 125829784.
  L-Ornithine <=> L-Glutamate 5-semialdehyde. L-Ornithine + 2-Oxoglutarate <=> L-Glutamate 5-semialdehyde + L-Glutamate (R00667, EC 2.6.1.13). Catalysed by ornithine--oxo-acid transaminase: 125837517.
  N-Acetyl-L-glutamate 5-semialdehyde <=> N-Acetyl-L-glutamate 5-phosphate. N-Acetyl-L-glutamate 5-semialdehyde + Orthophosphate + NADP+ <=> N-Acetyl-L-glutamate 5-phosphate + NADPH + H+ (R03443, EC 1.2.1.38). Catalysed by N-acetyl-gamma-glutamyl-phosphate reductase: 125816159.
  sn-Glycerol 3-phosphate <=> Glycerone phosphate. sn-Glycerol 3-phosphate + NAD+ <=> Glycerone phosphate + NADH + H+ (R00842, EC 1.1.1.8). Catalysed by glycerol-3-phosphate dehydrogenase (NAD+): 125818618.
  sn-Glycerol 3-phosphate <=> Glycerone phosphate. sn-Glycerol 3-phosphate + FAD <=> Glycerone phosphate + FADH2 (R00848, EC 1.1.5.3). Catalysed by glycerol-3-phosphate dehydrogenase: 125837228.
  3,4-Dihydroxy-5-polyprenylbenzoate <=> 3-Methoxy-4-hydroxy-5-polyprenylbenzoate. 3,4-Dihydroxy-5-polyprenylbenzoate + S-Adenosyl-L-methionine <=> 3-Methoxy-4-hydroxy-5-polyprenylbenzoate + S-Adenosyl-L-homocysteine (R08771, EC 2.1.1.114). Catalysed by polyprenyldihydroxybenzoate methyltransferase / 3-demethylubiquinol 3-O-methyltransferase: 125839293.
  3-Methoxy-4-hydroxy-5-polyprenylbenzoate <=> 2-Polyprenyl-6-methoxyphenol. 3-Methoxy-4-hydroxy-5-polyprenylbenzoate <=> 2-Polyprenyl-6-methoxyphenol + CO2 (R08772, EC 4.1.1.130). Catalysed by 4-hydroxy-3-methoxy-5-polyprenylbenzoate decarboxylase: 125829699.
  2-Polyprenyl-3-methyl-5-hydroxy-6-methoxy-1,4-benzoquinone <=> Ubiquinone. 2-Polyprenyl-3-methyl-5-hydroxy-6-methoxy-1,4-benzoquinone + S-Adenosyl-L-methionine <=> Ubiquinone + S-Adenosyl-L-homocysteine (R08781, EC 2.1.1.64). Catalysed by polyprenyldihydroxybenzoate methyltransferase / 3-demethylubiquinol 3-O-methyltransferase: 125839293.
  Indolylmethylthiohydroximate <=> Indolylmethyl-desulfoglucosinolate. Indolylmethylthiohydroximate + UDP-glucose <=> Indolylmethyl-desulfoglucosinolate + UDP (R08164, EC 2.4.1.195). Catalysed by N-hydroxythioamide S-beta-glucosyltransferase: 125823964, 125823965.
  D-Ribose 5-phosphate <=> 5-Phospho-alpha-D-ribose 1-diphosphate. ATP + D-Ribose 5-phosphate <=> AMP + 5-Phospho-alpha-D-ribose 1-diphosphate (R01049, EC 2.7.6.1). Catalysed by ribose-phosphate pyrophosphokinase: 125840580.
  D-Fructose 6-phosphate <=> D-Fructose 1,6-bisphosphate. D-Fructose 1,6-bisphosphate + H2O <=> D-Fructose 6-phosphate + Orthophosphate (R00762, EC 3.1.3.11). Catalysed by fructose-1,6-bisphosphatase I: 125816258.
  2-Oxoadipate <=> Glutaryl-CoA. 2-Oxoadipate + CoA + NAD+ <=> Glutaryl-CoA + CO2 + NADH + H+ (R01933, EC 1.2.1.-). Catalysed by dihydrolipoyl dehydrogenase: 125828709.
  L-2-Aminoadipate <=> L-2-Aminoadipate 6-semialdehyde. L-2-Aminoadipate 6-semialdehyde + NAD+ + H2O <=> L-2-Aminoadipate + NADH + H+ (R03102, EC 1.2.1.31). Catalysed by aldehyde dehydrogenase family 7 member A1: 125820620.
  L-2-Aminoadipate <=> L-2-Aminoadipate 6-semialdehyde. L-2-Aminoadipate 6-semialdehyde + NADP+ + H2O <=> L-2-Aminoadipate + NADPH + H+ (R03103, EC 1.2.1.31). Catalysed by aldehyde dehydrogenase family 7 member A1: 125820620.
  Indole <=> L-Tryptophan. L-Serine + Indole <=> L-Tryptophan + H2O (R00674, EC 4.2.1.20). Catalysed by tryptophan synthase alpha chain: 125816425.
  L-Arginine <=> Urea + L-Ornithine. L-Arginine + H2O <=> L-Ornithine + Urea (R00551, EC 3.5.3.1). Catalysed by arginase: 125824867.
  Agmatine <=> N-Carbamoylputrescine. Agmatine + H2O <=> N-Carbamoylputrescine + Ammonia (R01416, EC 3.5.3.12). Catalysed by agmatine deiminase: 125840523.
  Isocitrate <=> Oxalosuccinate. Isocitrate + NADP+ <=> Oxalosuccinate + NADPH + H+ (R01899, EC 1.1.1.42). Catalysed by isocitrate dehydrogenase: 125811088.
  Oxalosuccinate <=> 2-Oxoglutarate. Oxalosuccinate <=> 2-Oxoglutarate + CO2 (R00268, EC 1.1.1.42). Catalysed by isocitrate dehydrogenase: 125811088.
  (S)-Malate <=> Fumarate. (S)-Malate <=> Fumarate + H2O (R01082, EC 4.2.1.2). Catalysed by fumarate hydratase, class II: 125839511.
  D-Glucose 1-phosphate <=> ADP-glucose. ADP-glucose + H2O <=> AMP + D-Glucose 1-phosphate (R00951, EC 3.6.1.21). Catalysed by ADP-sugar diphosphatase: 125827122.
  D-Glucono-1,5-lactone 6-phosphate <=> 6-Phospho-D-gluconate. D-Glucono-1,5-lactone 6-phosphate + H2O <=> 6-Phospho-D-gluconate (R02035, EC 3.1.1.31). Catalysed by 6-phosphogluconolactonase: 125834422, 125837754.
  D-Glucose 6-phosphate <=> D-Glucose. ATP + D-Glucose <=> ADP + D-Glucose 6-phosphate (R00299, EC 2.7.1.1). Catalysed by hexokinase: 125822245, 125827667.
  D-Gluconic acid <=> 6-Phospho-D-gluconate. ATP + D-Gluconic acid <=> ADP + 6-Phospho-D-gluconate (R01737, EC 2.7.1.12). Catalysed by gluconokinase: 125821327.
  1D-myo-Inositol 3-phosphate <=> myo-Inositol. 1D-myo-Inositol 3-phosphate + H2O <=> myo-Inositol + Orthophosphate (R01187, EC 3.1.3.25). Catalysed by myo-inositol-1(or 4)-monophosphatase: 125836111; inositol-phosphate phosphatase / L-galactose 1-phosphate phosphatase / histidinol-phosphatase: 125816674.
  1D-myo-Inositol 3-phosphate <=> myo-Inositol. ATP + myo-Inositol <=> ADP + 1D-myo-Inositol 3-phosphate (R07279, EC 2.7.1.64). Catalysed by 1D-myo-inositol 3-kinase: 125807583.
  Starch <=> Maltose + Dextrin. Starch <=> Dextrin + Maltose (R02112, EC 3.2.1.1). Catalysed by alpha-amylase: 125808386.
  Maltodextrin <=> Maltose. Maltodextrin + H2O <=> Maltose (R11262, EC 3.2.1.1). Catalysed by alpha-amylase: 125808386.
  alpha,alpha-Trehalose <=> D-Glucose. alpha,alpha-Trehalose + H2O <=> 2 D-Glucose (R00010, EC 3.2.1.28). Catalysed by alpha,alpha-trehalase: 125826972.
  Naringenin <=> Eriodictyol. Naringenin + [Reduced NADPH---hemoprotein reductase] + Oxygen <=> Eriodictyol + [Oxidized NADPH---hemoprotein reductase] + H2O (R02442, EC 1.14.14.82). Catalysed by flavonoid 3'-monooxygenase: 125832527.
  Eriodictyol <=> Taxifolin. Eriodictyol + 2-Oxoglutarate + Oxygen <=> Taxifolin + Succinate + CO2 (R03640, EC 1.14.11.9). Catalysed by naringenin 3-dioxygenase: 125822108.
  Taxifolin <=> Quercetin. Taxifolin + 2-Oxoglutarate + Oxygen <=> Quercetin + Succinate + CO2 + H2O (R02160, EC 1.14.20.6). Catalysed by flavonol synthase: 125809168.
  Dihydromyricetin <=> Myricetin. Dihydromyricetin + 2-Oxoglutarate + Oxygen <=> Myricetin + Succinate + CO2 + H2O (R06539, EC 1.14.20.6). Catalysed by flavonol synthase: 125809168.
  Pentahydroxyflavanone <=> Dihydromyricetin. Pentahydroxyflavanone + 2-Oxoglutarate + Oxygen <=> Dihydromyricetin + Succinate + CO2 (R05039, EC 1.14.11.9). Catalysed by naringenin 3-dioxygenase: 125822108.
  Apigenin <=> Luteolin. Apigenin + [Reduced NADPH---hemoprotein reductase] + Oxygen <=> Luteolin + [Oxidized NADPH---hemoprotein reductase] + H2O (R06537, EC 1.14.14.82). Catalysed by flavonoid 3'-monooxygenase: 125832527.
  Succinate <=> Succinyl-CoA. GTP + Succinate + CoA <=> GDP + Orthophosphate + Succinyl-CoA (R00432, EC 6.2.1.4). Catalysed by succinyl-CoA synthetase beta subunit: 125807953.
  Succinate <=> Succinyl-CoA. ITP + Succinate + CoA <=> IDP + Orthophosphate + Succinyl-CoA (R00727, EC 6.2.1.4). Catalysed by succinyl-CoA synthetase beta subunit: 125807953.
  L-Threonine <=> Glycine. L-Threonine <=> Glycine + Acetaldehyde (R00751, EC 4.1.2.48). Catalysed by threonine aldolase: 125819103.
  9-cis-Violaxanthin <=> 9'-cis-Neoxanthin (R06951, EC 5.3.99.9). Catalysed by neoxanthin synthase: 125807433.
  dTDP-L-rhamnose <=> dTDP-4-oxo-6-deoxy-D-glucose. dTDP-L-rhamnose + NADP+ <=> dTDP-4-oxo-6-deoxy-D-glucose + NADPH + H+ (R08935, EC 1.1.1.-). Catalysed by 3,5-epimerase/4-reductase: 125826840.
  Geranyl diphosphate <=> all-trans-Nonaprenyl diphosphate. Geranyl diphosphate + 7 Isopentenyl diphosphate <=> all-trans-Nonaprenyl diphosphate + 7 Diphosphate (R09250, EC 2.5.1.84). Catalysed by all-trans-nonaprenyl-diphosphate synthase: 125839358.
  delta-Carotene <=> epsilon-Carotene (R07840, EC 5.5.1.18). Catalysed by lycopene epsilon-cyclase: 125811648.
  9-cis-beta-Carotene <=> 9-cis-10'-Apo-beta-carotenal. 9-cis-beta-Carotene + Oxygen <=> 9-cis-10'-Apo-beta-carotenal + beta-Ionone (R10557, EC 1.13.11.68). Catalysed by 9-cis-beta-carotene 9',10'-cleaving dioxygenase: 125820851.
  Violaxanthin <=> Neoxanthin (R06948, EC 5.3.99.9). Catalysed by neoxanthin synthase: 125807433.
  Dihydrokaempferol <=> Taxifolin. Dihydrokaempferol + [Reduced NADPH---hemoprotein reductase] + Oxygen <=> Taxifolin + [Oxidized NADPH---hemoprotein reductase] + H2O (R03124, EC 1.14.14.82). Catalysed by flavonoid 3'-monooxygenase: 125832527.
  Dihydrokaempferol <=> Kaempferol. Dihydrokaempferol + 2-Oxoglutarate + Oxygen <=> Kaempferol + Succinate + CO2 + H2O (R03126, EC 1.14.20.6). Catalysed by flavonol synthase: 125809168.
  Kaempferol <=> Quercetin. Kaempferol + [Reduced NADPH---hemoprotein reductase] + Oxygen <=> Quercetin + [Oxidized NADPH---hemoprotein reductase] + H2O (R06538, EC 1.14.14.82). Catalysed by flavonoid 3'-monooxygenase: 125832527.
  cis-3,4-Leucopelargonidin <=> Afzelechin. cis-3,4-Leucopelargonidin + NADPH + H+ <=> Afzelechin + NADP+ + H2O (R06615, EC 1.17.1.3). Catalysed by leucoanthocyanidin reductase: 125829640.
  AMP <=> ADP. ADP + H2O <=> AMP + Orthophosphate (R00122, EC 3.6.1.5). Catalysed by apyrase: 125821411; apyrase: 125819941, 125828667.
  AMP <=> ADP. ATP + AMP <=> 2 ADP (R00127, EC 2.7.4.3). Catalysed by adenylate kinase: 125832974.
  IMP <=> 1-(5'-Phosphoribosyl)-5-formamido-4-imidazolecarboxamide. IMP + H2O <=> 1-(5'-Phosphoribosyl)-5-formamido-4-imidazolecarboxamide (R01127, EC 3.5.4.10). Catalysed by phosphoribosylaminoimidazolecarboxamide formyltransferase / IMP cyclohydrolase: 125826347.
  Xanthosine 5'-phosphate <=> Xanthine. Xanthosine 5'-phosphate + Diphosphate <=> Xanthine + 5-Phospho-alpha-D-ribose 1-diphosphate (R02142, EC 2.4.2.8). Catalysed by hypoxanthine phosphoribosyltransferase: 125834128.
  Xanthosine 5'-phosphate <=> Xanthosine. Xanthosine 5'-phosphate + H2O <=> Xanthosine + Orthophosphate (R02719, EC 3.1.3.5). Catalysed by 5'/3'-nucleotidase: 125838228, 125839660.
  Ethanol <=> Acetaldehyde. Ethanol + NAD+ <=> Acetaldehyde + NADH + H+ (R00754, EC 1.1.1.1). Catalysed by S-(hydroxymethyl)glutathione dehydrogenase / alcohol dehydrogenase: 125814249, 125814250, 125820420, 125827943; alcohol dehydrogenase class-P: 125838177.
  L-Leucine <=> 4-Methyl-2-oxopentanoate. L-Leucine + 2-Oxoglutarate <=> 4-Methyl-2-oxopentanoate + L-Glutamate (R01090, EC 2.6.1.42). Catalysed by branched-chain amino acid aminotransferase: 125822262.
  Butanoyl-CoA <=> Crotonoyl-CoA. Butanoyl-CoA + FAD <=> FADH2 + Crotonoyl-CoA (R01175, EC 1.3.3.6). Catalysed by acyl-CoA oxidase: 125829463, 125840009.
  L-Asparagine <=> 3-Cyano-L-alanine. L-Asparagine <=> 3-Cyano-L-alanine + H2O (R01267, EC 3.5.5.4, 4.2.1.65). Catalysed by beta-cyano-L-alanine hydratase/nitrilase: 125818275.
  beta-D-Glucose <=> beta-D-Glucose 6-phosphate. ATP + beta-D-Glucose <=> ADP + beta-D-Glucose 6-phosphate (R01600, EC 2.7.1.1). Catalysed by hexokinase: 125822245, 125827667.
  alpha-D-Glucose <=> alpha-D-Glucose 6-phosphate. ATP + alpha-D-Glucose <=> ADP + alpha-D-Glucose 6-phosphate (R01786, EC 2.7.1.1). Catalysed by hexokinase: 125822245, 125827667.
  2-Hexaprenyl-3-methyl-5-hydroxy-6-methoxy-1,4-benzoquinone <=> Ubiquinone-6. 2-Hexaprenyl-3-methyl-5-hydroxy-6-methoxy-1,4-benzoquinone + S-Adenosyl-L-methionine <=> Ubiquinone-6 + S-Adenosyl-L-homocysteine (R02175, EC 2.1.1.64). Catalysed by polyprenyldihydroxybenzoate methyltransferase / 3-demethylubiquinol 3-O-methyltransferase: 125839293.
  N-Acetylornithine <=> N-Acetyl-L-glutamate 5-semialdehyde. N-Acetylornithine + 2-Oxoglutarate <=> N-Acetyl-L-glutamate 5-semialdehyde + L-Glutamate (R02283, EC 2.6.1.11). Catalysed by acetylornithine aminotransferase: 125827141.
  (S)-3-Hydroxybutanoyl-CoA <=> Crotonoyl-CoA. (S)-3-Hydroxybutanoyl-CoA <=> Crotonoyl-CoA + H2O (R03026, EC 4.2.1.17). Catalysed by enoyl-CoA hydratase: 125829063.
  Links (S)-2-Methylbutanoyl-CoA and CoA. (S)-2-Methylbutanoyl-CoA + Enzyme N6-(dihydrolipoyl)lysine <=> CoA + [Dihydrolipoyllysine-residue (2-methylpropanoyl)transferase] S-(2-methylbutanoyl)dihydrolipoyllysine (R03174, EC 2.3.1.168). Catalysed by 2-oxoisovalerate dehydrogenase E2 component (dihydrolipoyl transacylase): 125812315.
  Lathosterol <=> 5alpha-Cholest-8-en-3beta-ol (R03353, EC 5.3.3.5). Catalysed by cholestenol Delta-isomerase: 125807524.
  5'-Phosphoribosylglycinamide <=> 5'-Phosphoribosyl-N-formylglycinamide. 10-Formyltetrahydrofolate + 5'-Phosphoribosylglycinamide <=> Tetrahydrofolate + 5'-Phosphoribosyl-N-formylglycinamide (R04325, EC 2.1.2.2). Catalysed by phosphoribosylglycinamide formyltransferase: 125817930.
  1-(5-Phospho-D-ribosyl)-5-amino-4-imidazolecarboxylate <=> 1-(5'-Phosphoribosyl)-5-amino-4-(N-succinocarboxamide)-imidazole. ATP + 1-(5-Phospho-D-ribosyl)-5-amino-4-imidazolecarboxylate + L-Aspartate <=> ADP + Orthophosphate + 1-(5'-Phosphoribosyl)-5-amino-4-(N-succinocarboxamide)-imidazole (R04591, EC 6.3.2.6). Catalysed by phosphoribosylaminoimidazole-succinocarboxamide synthase: 125833602.
  1-(5'-Phosphoribosyl)-5-amino-4-(N-succinocarboxamide)-imidazole <=> 1-(5'-Phosphoribosyl)-5-amino-4-imidazolecarboxamide. 1-(5'-Phosphoribosyl)-5-amino-4-(N-succinocarboxamide)-imidazole <=> Fumarate + 1-(5'-Phosphoribosyl)-5-amino-4-imidazolecarboxamide (R04559, EC 4.3.2.2). Catalysed by adenylosuccinate lyase: 125824493.
  1-(5'-Phosphoribosyl)-5-amino-4-imidazolecarboxamide <=> 1-(5'-Phosphoribosyl)-5-formamido-4-imidazolecarboxamide. 10-Formyltetrahydrofolate + 1-(5'-Phosphoribosyl)-5-amino-4-imidazolecarboxamide <=> Tetrahydrofolate + 1-(5'-Phosphoribosyl)-5-formamido-4-imidazolecarboxamide (R04560, EC 2.1.2.3). Catalysed by phosphoribosylaminoimidazolecarboxamide formyltransferase / IMP cyclohydrolase: 125826347.
  (2S,3S)-3-Hydroxy-2-methylbutanoyl-CoA <=> 2-Methylbut-2-enoyl-CoA. (2S,3S)-3-Hydroxy-2-methylbutanoyl-CoA <=> 2-Methylbut-2-enoyl-CoA + H2O (R04204, EC 4.2.1.17). Catalysed by enoyl-CoA hydratase: 125829063.
  (-)-Jasmonic acid <=> Methyl jasmonate. S-Adenosyl-L-methionine + (-)-Jasmonic acid <=> S-Adenosyl-L-homocysteine + Methyl jasmonate (R05759, EC 2.1.1.141). Catalysed by jasmonate O-methyltransferase: 125827741.
  Divinyl chlorophyllide a <=> Chlorophyllide. Divinyl chlorophyllide a + NADPH + H+ <=> Chlorophyllide + NADP+ (R06272, EC 1.3.1.75). Catalysed by divinyl chlorophyllide a 8-vinyl-reductase: 125812182.
  Protochlorophyllide <=> Divinylprotochlorophyllide. Divinylprotochlorophyllide + NADPH + H+ <=> Protochlorophyllide + NADP+ (R06896, EC 1.3.1.75). Catalysed by divinyl chlorophyllide a 8-vinyl-reductase: 125812182.
  Chlorophyllide <=> Chlorophyll a. Chlorophyll a + H2O <=> Chlorophyllide + Phytol (R05618, EC 3.1.1.14). Catalysed by chlorophyllase: 125813575.
  Chlorophyllide <=> Chlorophyll a. Chlorophyllide + Phytyl diphosphate <=> Chlorophyll a + Diphosphate (R06284, EC 2.5.1.62). Catalysed by chlorophyll/bacteriochlorophyll a synthase: 125840355.
  Chlorophyllide b <=> Chlorophyll b. Chlorophyllide b + Phytyl diphosphate <=> Chlorophyll b + Diphosphate (R09067, EC 2.5.1.62). Catalysed by chlorophyll/bacteriochlorophyll a synthase: 125840355.
  Chlorophyll b <=> 7(1)-Hydroxychlorophyll a. 7(1)-Hydroxychlorophyll a + NAD+ <=> Chlorophyll b + NADH + H+ (R09069, EC 1.1.1.294). Catalysed by chlorophyll(ide) b reductase: 125809950.
  7(1)-Hydroxychlorophyll a <=> Chlorophyll a. 7(1)-Hydroxychlorophyll a + 2 Reduced ferredoxin + 2 H+ <=> Chlorophyll a + 2 Oxidized ferredoxin + H2O (R09071, EC 1.17.7.2). Catalysed by 7-hydroxymethyl chlorophyll a reductase: 125808881.
  Chlorophyll b <=> 7(1)-Hydroxychlorophyll a. 7(1)-Hydroxychlorophyll a + NADP+ <=> Chlorophyll b + NADPH + H+ (R09070, EC 1.1.1.294). Catalysed by chlorophyll(ide) b reductase: 125809950.
  Chlorophyllide b <=> Chlorophyll b. Chlorophyll b + H2O <=> Chlorophyllide b + Phytol (R09068, EC 3.1.1.14). Catalysed by chlorophyllase: 125813575.
  7(1)-Hydroxychlorophyllide a <=> Chlorophyllide b. 7(1)-Hydroxychlorophyllide a + NAD+ <=> Chlorophyllide b + NADH + H+ (R08914, EC 1.1.1.294). Catalysed by chlorophyll(ide) b reductase: 125809950.
  7(1)-Hydroxychlorophyllide a <=> Chlorophyllide b. 7(1)-Hydroxychlorophyllide a + NADP+ <=> Chlorophyllide b + NADPH + H+ (R08915, EC 1.1.1.294). Catalysed by chlorophyll(ide) b reductase: 125809950.
  Pheophorbide a <=> Red chlorophyll catabolite. Pheophorbide a + 2 Reduced ferredoxin + 2 H+ + Oxygen <=> Red chlorophyll catabolite + 2 Oxidized ferredoxin (R08921, EC 1.14.15.17). Catalysed by pheophorbide a oxygenase: 125818053.
  Bacteriochlorophyllide a <=> Geranylgeranyl bacteriochlorophyllide a. Geranylgeranyl diphosphate + Bacteriochlorophyllide a <=> Geranylgeranyl bacteriochlorophyllide a + Diphosphate (R11514, EC 2.5.1.133). Catalysed by chlorophyll/bacteriochlorophyll a synthase: 125840355.
  Leucocyanidin <=> Taxifolin. Leucocyanidin + NADP+ <=> Taxifolin + NADPH + H+ (R03636, EC 1.1.1.219). Catalysed by bifunctional dihydroflavonol 4-reductase/flavanone 4-reductase: 125821890.
  Leucocyanidin <=> (+)-Catechin. Leucocyanidin + NADPH + H+ <=> (+)-Catechin + NADP+ + H2O (R06532, EC 1.17.1.3). Catalysed by leucoanthocyanidin reductase: 125829640.
  Leucodelphinidin <=> Dihydromyricetin. Leucodelphinidin + NADP+ <=> Dihydromyricetin + NADPH + H+ (R05038, EC 1.1.1.219). Catalysed by bifunctional dihydroflavonol 4-reductase/flavanone 4-reductase: 125821890.
  Leucodelphinidin <=> (+)-Gallocatechin. Leucodelphinidin + NADPH + H+ <=> (+)-Gallocatechin + NADP+ + H2O (R06533, EC 1.17.1.3). Catalysed by leucoanthocyanidin reductase: 125829640.
  (2E,6E)-Farnesol <=> trans,trans-Farnesyl phosphate. (2E,6E)-Farnesol + CTP <=> trans,trans-Farnesyl phosphate + CDP (R09849, EC 2.7.1.216). Catalysed by farnesol kinase: 125811275.
  (2E,6E)-Farnesol <=> 2-trans,6-trans-Farnesal. (2E,6E)-Farnesol + NAD+ <=> 2-trans,6-trans-Farnesal + NADH + H+ (R10412, EC 1.1.1.354). Catalysed by NAD+-dependent farnesol dehydrogenase: 125819948.
  Very-long-chain (3R)-3-hydroxyacyl-CoA <=> Very-long-chain 3-oxoacyl-CoA. Very-long-chain (3R)-3-hydroxyacyl-CoA + NADP+ <=> Very-long-chain 3-oxoacyl-CoA + NADPH + H+ (R10826, EC 1.1.1.330). Catalysed by 17beta-estradiol 17-dehydrogenase / very-long-chain 3-oxoacyl-CoA reductase: 125815269.
  Very-long-chain (3R)-3-hydroxyacyl-CoA <=> Very-long-chain trans-2,3-dehydroacyl-CoA. Very-long-chain (3R)-3-hydroxyacyl-CoA <=> Very-long-chain trans-2,3-dehydroacyl-CoA + H2O (R10827, EC 4.2.1.134). Catalysed by very-long-chain (3R)-3-hydroxyacyl-CoA dehydratase: 125831973.
  Very-long-chain trans-2,3-dehydroacyl-CoA <=> Very-long-chain acyl-CoA. Very-long-chain acyl-CoA + NADP+ <=> Very-long-chain trans-2,3-dehydroacyl-CoA + NADPH + H+ (R10828, EC 1.3.1.93). Catalysed by very-long-chain enoyl-CoA reductase: 125819645.
  Dihydro-4-coumaroyl-CoA <=> Phloretin. Dihydro-4-coumaroyl-CoA + 3 Malonyl-CoA <=> Phloretin + 4 CoA + 3 CO2 (R12117, EC 2.3.1.74). Catalysed by chalcone synthase: 125828614, 125831137.
  Links (11R)-Carlactonoic acid and (11R)-Methyl carlactonoate. (11R)-Carlactonoic acid + S-Adenosyl-L-methionine <=> (11R)-Methyl carlactonoate + S-Adenosyl-L-homocysteine (R13561, EC 2.1.1.-). Catalysed by carlactonoate methyltransferase: 125822608.
  UDP-glucose <=> D-Glucose 1-phosphate. UDP-glucose + H2O <=> UMP + D-Glucose 1-phosphate (R00287, EC 3.6.1.9). Catalysed by ectonucleotide pyrophosphatase/phosphodiesterase family member 1/3: 125825705.
  UDP-glucose <=> D-Glucose 1-phosphate. UTP + D-Glucose 1-phosphate <=> Diphosphate + UDP-glucose (R00289, EC 2.7.7.64). Catalysed by UDP-sugar pyrophosphorylase: 125834091.
  UDP-glucose <=> Amylose. UDP-glucose + Amylose <=> UDP + Amylose (R00292, EC 2.4.1.242). Catalysed by granule-bound starch synthase: 125826610.
  D-Fructose <=> D-Fructose 6-phosphate. ATP + D-Fructose <=> ADP + D-Fructose 6-phosphate (R00760, EC 2.7.1.1, 2.7.1.4). Catalysed by hexokinase: 125822245, 125827667; fructokinase: 125822904.
  UDP-glucose <=> Sucrose 6'-phosphate. UDP-glucose + D-Fructose 6-phosphate <=> UDP + Sucrose 6'-phosphate (R00766, EC 2.4.1.14). Catalysed by sucrose-phosphate synthase: 125808929.
  Sucrose <=> D-Fructose. Sucrose + H2O <=> D-Fructose + D-Glucose (R00801, EC 3.2.1.20). Catalysed by alpha-glucosidase: 125819082.
  Sucrose <=> UDP-glucose. UDP-glucose + D-Fructose <=> UDP + Sucrose (R00806, EC 2.4.1.13). Catalysed by sucrose synthase: 125835415, 125835416.
  UDP-glucose <=> alpha,alpha'-Trehalose 6-phosphate. UDP-glucose + alpha-D-Glucose 6-phosphate <=> UDP + alpha,alpha'-Trehalose 6-phosphate (R02737, EC 2.4.1.15). Catalysed by trehalose 6-phosphate synthase/phosphatase: 125817336, 125827177.
  alpha,alpha'-Trehalose 6-phosphate <=> alpha,alpha-Trehalose. alpha,alpha'-Trehalose 6-phosphate + H2O <=> alpha,alpha-Trehalose + Orthophosphate (R02778, EC 3.1.3.12). Catalysed by trehalose 6-phosphate phosphatase: 125814148; trehalose 6-phosphate synthase/phosphatase: 125817336, 125827177.
  Links UDP-glucose and UDP-6-sulfoquinovose. UDP-glucose + Sulfite <=> UDP-6-sulfoquinovose + H2O (R05775, EC 3.13.1.1). Catalysed by UDP-sulfoquinovose synthase: 125838830.
  (S)-3-Methyl-2-oxopentanoic acid + Enzyme N6-(lipoyl)lysine <=> [Dihydrolipoyllysine-residue (2-methylpropanoyl)transferase] S-(2-methylbutanoyl)dihydrolipoyllysine + CO2 (R04225, EC 1.2.4.4). Catalysed by 2-oxoisovalerate dehydrogenase E1 component subunit alpha: 125838074.
  Enzyme N6-(dihydrolipoyl)lysine + NAD+ <=> Enzyme N6-(lipoyl)lysine + NADH + H+ (R07618, EC 1.8.1.4). Catalysed by dihydrolipoyl dehydrogenase: 125828709.

## Other genes on the map
  125823771: pyruvate, orthophosphate dikinase [K01006; EC 2.7.9.1]
  125818294: N-carbamoylputrescine amidase [K12251; EC 3.5.1.53]
  125838748: carlactone C-19 oxidase [K20771; EC 1.14.-.-]

## Modules complete in this genome
  Lysine biosynthesis, DAP aminotransferase pathway, aspartate => lysine (M00527)
  Jasmonic acid biosynthesis (M00113)
  Cysteine biosynthesis, serine => cysteine (M00021)
  Tryptophan biosynthesis, chorismate => tryptophan (M00023)
  Ethylene biosynthesis, methionine => ethylene (M00368)
  C10-C20 isoprenoid biosynthesis, plants (M00366)
  Histidine biosynthesis, PRPP => histidine (M00026)
  Flavanone biosynthesis, phenylalanine => naringenin (M00137)
  Monolignol biosynthesis, phenylalanine/tyrosine => monolignol (M00039)
  Glyoxylate cycle (M00012)
  C5 isoprenoid biosynthesis, mevalonate pathway (M00095)
  C5 isoprenoid biosynthesis, non-mevalonate pathway (M00096)
  Leucine biosynthesis, 2-oxoisovalerate => 2-oxoisocaproate (M00432)
  Gibberellin A12 biosynthesis, plants, GAPP => GA12 (M00927)
  Phylloquinone biosynthesis, chorismate (+ phytyl-PP) => phylloquinol (M00932)
  Plastoquinone biosynthesis, homogentisate + solanesyl-PP => plastoquinol (M00933)
  Zeaxanthin biosynthesis, lycopene => beta-carotene => zeaxanthin (M01045)
